SRR22360822_bin.19 (ParkinsonLab/Chicken_microbiome): GDP-mannose biosynthesis
Organism: an organism or community that the file does not name
4 reactions and 1 gene.

1. D-glucose-6-phosphate aldose-ketose-isomerase, EC 5.3.1.9
   D-glucose-6-phosphate <-> D-fructose-6-phosphate  (cytosol)
   Genes: k141_60005_17492_16347

2. beta-D-Glucose 6-phosphate ketol-isomerase, EC 5.3.1.9
   beta-D-Glucose 6-phosphate <-> D-fructose-6-phosphate  (cytosol)
   Genes: k141_60005_17492_16347

3. alpha-D-Glucose 6-phosphate ketol-isomerase, EC 5.3.1.9
   D-glucose-6-phosphate <-> beta-D-Glucose 6-phosphate  (cytosol)
   Genes: k141_60005_17492_16347

4. alpha-D-Glucose 6-phosphate ketol-isomerase, EC 5.3.1.9
   6-O-phosphonato-alpha-D-glucopyranose <-> 6-O-phosphonato-beta-D-fructofuranose  (cytosol)
   Genes: k141_60005_17492_16347